molybdenum cofactor biosynthesis in an organism or community that the file does not name
Subsystem of bin53.fa_assembly.RAST.mdl (vicru93/Community-scale-metabolic-modelling-in-AD), a genome-scale metabolic model of an organism or community that the file does not name. It holds 3 reactions and 10 genes.
The model file names no subsystems; reactions are grouped by the subsystem or pathway that their identifiers have in BiGG, VMH, KEGG or MetaCyc, so a group may be only a fragment of its pathway.

- H2O [cytosol] + ATP [cytosol] + Molybdate [extracellular space] => ADP [cytosol] + Phosphate [cytosol] + H+ [cytosol] + Molybdate [cytosol]. ATP phosphohydrolase (molybdate-importing) (EC 3.6.3.29), encoded by bin53.fa_assembly.RAST.CDS.2691 and bin53.fa_assembly.RAST.CDS.2691_mRNA.
- H+ + Molybdate + 5'-O-{[({[(5aR,8R,9aR)-2-amino-4-oxo-6-sulfanyl-7-sulfido-3,5,5a,8,9a,10-hexahydro-4H-pyrano[3,2-g]pteridin-8-yl]methoxy}phosphinato)oxy]phosphinato}adenosine => H2O + AMP + Mo-molybdopterin in the cytosol. adenylyl-molybdopterin:molybdate molybdate transferase (AMP-forming) (EC 2.10.1.1), encoded by bin53.fa_assembly.RAST.CDS.329_mRNA and bin53.fa_assembly.RAST.CDS.328_mRNA and bin53.fa_assembly.RAST.CDS.1518_mRNA and bin53.fa_assembly.RAST.CDS.1518 and bin53.fa_assembly.RAST.CDS.329 and bin53.fa_assembly.RAST.CDS.328.
- H2O + (8S)-3',8-cyclo-7,8-dihydroguanosine 5'-triphosphate <=> PPi + 8-amino-2,12,12-trihydroxy-4,4a,5a,6,9,10,11,11a,12,12a-decahydro-[1,3,2]dioxaphosphinino[4',5':5,6]pyrano[3,2-g]pteridine 2-oxide in the cytosol. [c0] (EC 4.6.1.17), encoded by bin53.fa_assembly.RAST.CDS.1786_mRNA and bin53.fa_assembly.RAST.CDS.1786.

Genes: bin53.fa_assembly.RAST.CDS.2691, bin53.fa_assembly.RAST.CDS.2691_mRNA, bin53.fa_assembly.RAST.CDS.1786_mRNA, bin53.fa_assembly.RAST.CDS.1786, bin53.fa_assembly.RAST.CDS.329_mRNA, bin53.fa_assembly.RAST.CDS.328_mRNA, bin53.fa_assembly.RAST.CDS.1518_mRNA, bin53.fa_assembly.RAST.CDS.1518, bin53.fa_assembly.RAST.CDS.329, bin53.fa_assembly.RAST.CDS.328